Starch and sucrose metabolism in an organism or community that the file does not name
Subsystem of SRR9205699.asm1 (Gibbons-Lab/2021_microbiome_course_data), a genome-scale metabolic model of an organism or community that the file does not name. It holds 10 reactions and 11 genes.
The model file names no subsystems; reactions are grouped by the subsystem or pathway that their identifiers have in BiGG, VMH, KEGG or MetaCyc, so a group may be only a fragment of its pathway.

1. Beta-glucosidase (BGLA), EC 3.2.1.21, 3.2.1.74
   Cellobiose + H2O <=> 2 D-Glucose  (cytosol)
   Genes: k141_42_255 or k141_50_9
   KEGG R00306, R06104; MetaNetX MNXR96241

2. Maltose 6  phosphate glucosidase (MAL6PG), EC 3.2.1.122
   H2O + Maltose 6'-phosphate <=> D-Glucose 6-phosphate + D-Glucose  (cytosol)
   Rhea 20421, 20422; KEGG R00838, R06115; MetaNetX MNXR101336

3. Beta-glucoside kinase (BGLK)
   ATP + Cellobiose + H2O => ADP + D-Glucose 6-phosphate + D-Glucose + H+  (cytosol)
   Genes: k141_42_118
   MetaNetX MNXR96243

4. RXN-12960 (MAK)
   ATP + Maltose <=> ADP + H+ + Alpha-maltose 1-phosphate  (cytosol)
   Genes: k141_24_27

5. Maltosyltransferase  4 units specific (MALTT)
   2 Alpha-maltose 1-phosphate => Glycogen 4 units linear glucan + 2 Phosphate  (cytosol)

6. 1 4 alpha glucan branching enzyme  glyg4n   bglyg4n (GLBRAN3)
   Glycogen 4 units linear glucan => Branching glycogen 4 units  (cytosol)

7. Glycogen debranching enzyme  bglyg4n   glyg4n (GLDBRAN3)
   Branching glycogen 4 units => Glycogen 4 units linear glucan  (cytosol)
   Genes: k141_23_424

8. Isoamylase (ISOAML)
   Branching glycogen 4 units + H2O => Maltotetraose  (cytosol)
   Genes: k141_23_424

9. Alpha glucosidase (MALT), EC 3.2.1.20
   H2O + Maltose => 2 D-Glucose  (cytosol)
   Genes: k141_23_138 or k141_24_19 or k141_24_27 or k141_24_28 or k141_24_29 or k141_34_184
   KEGG R00028; MetaNetX MNXR101350

10. MNXR86162 (PEPA)
   Maltose + Phosphate => H2O + Maltose 6'-phosphate  (cytosol)
   Genes: k141_35_31